Pathway: Biosynthesis of cofactors - Homalodisca vitripennis (glassy-winged sharpshooter)
KEGG pathway hvi01240
Organism: Homalodisca vitripennis (glassy-winged sharpshooter) (Eukaryotes > Animals > Insects > other Insecta)
Projected from a reference pathway through KEGG orthologs, so not all of it need apply to this organism.
Class: Pathway map

## Heme biosynthesis, animals and fungi, glycine => heme (module M00868, complete in this genome)
Step 1: Glycine => 5-Aminolevulinate. Succinyl-CoA + Glycine <=> 5-Aminolevulinate + CoA + CO2 (R00830, EC 2.3.1.37). Catalysed by 5-aminolevulinate synthase: 124368783.
Step 2: 5-Aminolevulinate => Porphobilinogen. 2 5-Aminolevulinate <=> Porphobilinogen + 2 H2O (R00036, EC 4.2.1.24). Catalysed by porphobilinogen synthase: 124367115, 124369948, 124372632, 124373876.
Step 3: Porphobilinogen => Hydroxymethylbilane. 4 Porphobilinogen + H2O <=> Hydroxymethylbilane + 4 Ammonia (R00084, EC 2.5.1.61). Catalysed by hydroxymethylbilane synthase: l(3)02640 (124364980).
Step 4: Hydroxymethylbilane => Uroporphyrinogen III. Hydroxymethylbilane <=> Uroporphyrinogen III + H2O (R03165, EC 4.2.1.75). Catalysed by uroporphyrinogen-III synthase: 124359148, 124359149.
Step 5: Uroporphyrinogen III => Coproporphyrinogen III. Uroporphyrinogen III <=> Coproporphyrinogen III + 4 CO2 (R03197, EC 4.1.1.37). Catalysed by uroporphyrinogen decarboxylase: Urod (124362497).
Step 6: Coproporphyrinogen III => Protoporphyrinogen IX. Coproporphyrinogen III + Oxygen <=> Protoporphyrinogen IX + 2 CO2 + 2 H2O (R03220, EC 1.3.3.3). Catalysed by coproporphyrinogen III oxidase: Coprox (124360105).
Step 7: Protoporphyrinogen IX => Protoporphyrin. Protoporphyrinogen IX + 3 Oxygen <=> Protoporphyrin + 3 Hydrogen peroxide (R03222, EC 1.3.3.4). Catalysed by protoporphyrinogen/coproporphyrinogen III oxidase: Ppox (124352844).
Step 8: Protoporphyrin => Heme. Protoporphyrin + Fe2+ <=> Heme + 2 H+ (R00310, EC 4.98.1.1). Catalysed by protoporphyrin/coproporphyrin ferrochelatase: 124352809, 124373354.

## Ubiquinone biosynthesis, eukaryotes, 4-hydroxybenzoate + polyprenyl-PP => ubiquinone (module M00128, complete in this genome)
Step 1: 4-Hydroxybenzoate + all-trans-Polyprenyl diphosphate => 4-Hydroxy-3-polyprenylbenzoate. all-trans-Polyprenyl diphosphate + 4-Hydroxybenzoate <=> 4-Hydroxy-3-polyprenylbenzoate + Diphosphate (R05000, EC 2.5.1.39). Catalysed by 4-hydroxybenzoate polyprenyltransferase: Coq2 (124357949).
Step 2: 4-Hydroxy-3-polyprenylbenzoate => 3,4-Dihydroxy-5-polyprenylbenzoate. 4-Hydroxy-3-polyprenylbenzoate + 2 Reduced [2Fe-2S] ferredoxin + Oxygen + 2 H+ <=> 3,4-Dihydroxy-5-polyprenylbenzoate + 2 Oxidized [2Fe-2S] ferredoxin + H2O (R08770, EC 1.14.15.45). Catalysed by 4-hydroxy-3-polyprenylbenzoate 5-hydroxylase / 2-methoxy-6-polyprenylphenol 4-hydroxylase: Coq6 (124370772).
Step 3: 3,4-Dihydroxy-5-polyprenylbenzoate => 3-Methoxy-4-hydroxy-5-polyprenylbenzoate. 3,4-Dihydroxy-5-polyprenylbenzoate + S-Adenosyl-L-methionine <=> 3-Methoxy-4-hydroxy-5-polyprenylbenzoate + S-Adenosyl-L-homocysteine (R08771, EC 2.1.1.114). Catalysed by polyprenyldihydroxybenzoate methyltransferase / 3-demethylubiquinol 3-O-methyltransferase: 124360906.
Step 4: 3-Methoxy-4-hydroxy-5-polyprenylbenzoate => 2-Polyprenyl-6-methoxyphenol. 3-Methoxy-4-hydroxy-5-polyprenylbenzoate <=> 2-Polyprenyl-6-methoxyphenol + CO2 (R08772, EC 4.1.1.130). Catalysed by 4-hydroxy-3-methoxy-5-polyprenylbenzoate decarboxylase: Coq4 (124372532).
Step 5: 2-Polyprenyl-6-methoxyphenol => 2-Methoxy-6-all-trans-polyprenyl-1,4-benzoquinol. 2-Polyprenyl-6-methoxyphenol + 2 Reduced [2Fe-2S] ferredoxin + Oxygen + 2 H+ <=> 2-Methoxy-6-all-trans-polyprenyl-1,4-benzoquinol + 2 Oxidized [2Fe-2S] ferredoxin + H2O (R13426, EC 1.14.15.46). Catalysed by 4-hydroxy-3-polyprenylbenzoate 5-hydroxylase / 2-methoxy-6-polyprenylphenol 4-hydroxylase: Coq6.
Step 6: 2-Methoxy-6-all-trans-polyprenyl-1,4-benzoquinol => 5-Methoxy-2-methyl-3-(all-trans-polyprenyl)benzene-1,4-diol. S-Adenosyl-L-methionine + 2-Methoxy-6-all-trans-polyprenyl-1,4-benzoquinol <=> S-Adenosyl-L-homocysteine + 5-Methoxy-2-methyl-3-(all-trans-polyprenyl)benzene-1,4-diol (R09737, EC 2.1.1.201). Catalysed by 2-methoxy-6-polyprenyl-1,4-benzoquinol methylase: Coq5 (124359445).
Step 7: 5-Methoxy-2-methyl-3-(all-trans-polyprenyl)benzene-1,4-diol => 2-Polyprenyl-3-methyl-6-methoxy-1,4-benzoquinone. Reaction R13456. No gene is listed for this step.
Step 8: 2-Polyprenyl-3-methyl-6-methoxy-1,4-benzoquinone => 2-Polyprenyl-3-methyl-5-hydroxy-6-methoxy-1,4-benzoquinone. 2-Polyprenyl-3-methyl-6-methoxy-1,4-benzoquinone + NADH + Oxygen <=> 2-Polyprenyl-3-methyl-5-hydroxy-6-methoxy-1,4-benzoquinone + NAD+ + H2O (R13408, EC 1.14.13.253). Catalysed by 3-demethoxyubiquinone 3-hydroxylase (NADH): Coq7 (124354561).
Step 9: 2-Polyprenyl-3-methyl-5-hydroxy-6-methoxy-1,4-benzoquinone => Ubiquinone. 2-Polyprenyl-3-methyl-5-hydroxy-6-methoxy-1,4-benzoquinone + S-Adenosyl-L-methionine <=> Ubiquinone + S-Adenosyl-L-homocysteine (R08781, EC 2.1.1.64). Catalysed by polyprenyldihydroxybenzoate methyltransferase / 3-demethylubiquinol 3-O-methyltransferase: 124360906.

## Adenine ribonucleotide biosynthesis, IMP => ADP,ATP (module M00049, complete in this genome)
Step 1: IMP => N6-(1,2-Dicarboxyethyl)-AMP. GTP + IMP + L-Aspartate <=> GDP + Orthophosphate + N6-(1,2-Dicarboxyethyl)-AMP (R01135, EC 6.3.4.4). Catalysed by adenylosuccinate synthase: Adss (124352991).
Step 2: N6-(1,2-Dicarboxyethyl)-AMP => AMP. N6-(1,2-Dicarboxyethyl)-AMP <=> Fumarate + AMP (R01083, EC 4.3.2.2). Catalysed by adenylosuccinate lyase: Adsl (124359581).
Step 3: AMP => ADP. ATP + AMP <=> 2 ADP (R00127, EC 2.7.4.3). Catalysed by adenylate kinase: 124356347, 124363825, Ak1 (124364943), 124371075, 124372955; adenylate kinase: 124371794. Alternatively: Nucleoside triphosphate + AMP <=> NDP + ADP (R00333, EC 2.7.4.10). Catalysed by nucleoside-triphosphate--adenylate kinase: Ak3 (124356930).
Step 4: ADP => ATP. ATP + NDP <=> ADP + Nucleoside triphosphate (R00331, EC 2.7.4.6). Catalysed by nucleoside-diphosphate kinase: nmdyn-D7 (124362669), nmdyn-D6 (124362945), awd (124365068), 124373441.

## Pyrimidine ribonucleotide biosynthesis, UMP => UDP/UTP,CDP/CTP (module M00052, complete in this genome)
Step 1: UMP <=> UDP. ATP + UMP <=> ADP + UDP (R00158, EC 2.7.4.14). Catalysed by UMP-CMP kinase: 124362590, 124362592; UMP-CMP kinase 2, mitochondrial: 124353644, 124353673, 124354112, 124354115, 124355427, 124356056, 124366996.
Step 2: UDP <=> UTP. ATP + UDP <=> ADP + UTP (R00156, EC 2.7.4.6). Catalysed by nucleoside-diphosphate kinase: nmdyn-D7, nmdyn-D6, awd, 124373441.
Step 3: UTP => CTP. ATP + UTP + Ammonia <=> ADP + Orthophosphate + CTP (R00571, EC 6.3.4.2). Catalysed by CTP synthase: Ctps (124359659). Alternatively: ATP + UTP + L-Glutamine + H2O <=> ADP + Orthophosphate + CTP + L-Glutamate (R00573, EC 6.3.4.2). Catalysed by CTP synthase: Ctps.
Step 4: CTP <=> CDP. ATP + CDP <=> ADP + CTP (R00570, EC 2.7.4.6). Catalysed by nucleoside-diphosphate kinase: nmdyn-D7, nmdyn-D6, awd, 124373441.

## C1-unit interconversion, eukaryotes (module M00141, complete in this genome)
Step 1: Tetrahydrofolate => 5,10-Methylenetetrahydrofolate. 5,10-Methylenetetrahydrofolate + Glycine + H2O <=> Tetrahydrofolate + L-Serine (R00945, EC 2.1.2.1). Catalysed by glycine hydroxymethyltransferase: 124354313, 124354314.
Step 2: 5,10-Methylenetetrahydrofolate <=> 5,10-Methenyltetrahydrofolate. 5,10-Methylenetetrahydrofolate + NADP+ <=> 5,10-Methenyltetrahydrofolate + NADPH (R01220, EC 1.5.1.5). Catalysed by methylenetetrahydrofolate dehydrogenase (NADP+) / methenyltetrahydrofolate cyclohydrolase / formyltetrahydrofolate synthetase: pug (124370947). Alternatively: 5,10-Methylenetetrahydrofolate + NAD+ <=> 5,10-Methenyltetrahydrofolate + NADH (R01218, EC 1.5.1.15). Catalysed by methylenetetrahydrofolate dehydrogenase(NAD+) / 5,10-methenyltetrahydrofolate cyclohydrolase: Nmdmc (124361933).
Step 3: 5,10-Methenyltetrahydrofolate <=> 10-Formyltetrahydrofolate. 5,10-Methenyltetrahydrofolate + H2O <=> 10-Formyltetrahydrofolate + H+ (R01655, EC 3.5.4.9). Catalysed by methylenetetrahydrofolate dehydrogenase (NADP+) / methenyltetrahydrofolate cyclohydrolase / formyltetrahydrofolate synthetase: pug; methylenetetrahydrofolate dehydrogenase(NAD+) / 5,10-methenyltetrahydrofolate cyclohydrolase: Nmdmc.
Step 4: 10-Formyltetrahydrofolate => Tetrahydrofolate. Tetrahydrofolate + Formate + ATP <=> ADP + Orthophosphate + 10-Formyltetrahydrofolate (R00943, EC 6.3.4.3). Catalysed by methylenetetrahydrofolate dehydrogenase (NADP+) / methenyltetrahydrofolate cyclohydrolase / formyltetrahydrofolate synthetase: pug.

## Coenzyme A biosynthesis, pantothenate => CoA (module M00120, complete in this genome)
Step 1: Pantothenate => D-4'-Phosphopantothenate. ATP + Pantothenate <=> ADP + D-4'-Phosphopantothenate (R03018, EC 2.7.1.33). Catalysed by type II pantothenate kinase: fbl (124371917).
Step 2: D-4'-Phosphopantothenate => (R)-4'-Phosphopantothenoyl-L-cysteine. ATP + D-4'-Phosphopantothenate + L-Cysteine <=> AMP + Diphosphate + (R)-4'-Phosphopantothenoyl-L-cysteine (R04230, EC 6.3.2.51). Catalysed by phosphopantothenate---cysteine ligase (ATP): Ppcs (124368949).
Step 3: (R)-4'-Phosphopantothenoyl-L-cysteine => Pantetheine 4'-phosphate. (R)-4'-Phosphopantothenoyl-L-cysteine <=> Pantetheine 4'-phosphate + CO2 (R03269, EC 4.1.1.36). Catalysed by phosphopantothenoylcysteine decarboxylase: 124367332.
Step 4: Pantetheine 4'-phosphate => Dephospho-CoA. ATP + Pantetheine 4'-phosphate <=> Diphosphate + Dephospho-CoA (R03035, EC 2.7.7.3). Catalysed by phosphopantetheine adenylyltransferase / dephospho-CoA kinase: Ppat-Dpck (124366429).
Step 5: Dephospho-CoA => CoA. ATP + Dephospho-CoA <=> ADP + CoA (R00130, EC 2.7.1.24). Catalysed by phosphopantetheine adenylyltransferase / dephospho-CoA kinase: Ppat-Dpck.

## Molybdenum cofactor biosynthesis, GTP => molybdenum cofactor (module M00880, complete in this genome)
Step 1: GTP => (8S)-3',8-Cyclo-7,8-dihydroguanosine 5'-triphosphate. GTP + S-Adenosyl-L-methionine + Reduced acceptor <=> (8S)-3',8-Cyclo-7,8-dihydroguanosine 5'-triphosphate + 5'-Deoxyadenosine + L-Methionine + Acceptor (R09394, EC 4.1.99.22). Catalysed by GTP 3',8-cyclase / cyclic pyranopterin monophosphate synthase: 124360383, 124371653, 124371787.
Step 2: (8S)-3',8-Cyclo-7,8-dihydroguanosine 5'-triphosphate => Precursor Z. (8S)-3',8-Cyclo-7,8-dihydroguanosine 5'-triphosphate + H2O <=> Precursor Z + Diphosphate (R11372, EC 4.6.1.17). Catalysed by GTP 3',8-cyclase / cyclic pyranopterin monophosphate synthase: 124360383, 124371653, 124371787.
Step 3: Precursor Z => Molybdopterin. Precursor Z + 2 Thiocarboxy-[sulfur-carrier protein] <=> Molybdopterin + 2 Sulfur-carrier protein (R09395, EC 2.8.1.12). Catalysed by molybdopterin synthase catalytic subunit: 124374091.
Step 4: Molybdopterin => Adenylated molybdopterin. ATP + Molybdopterin <=> Diphosphate + Adenylated molybdopterin (R09726, EC 2.7.7.75). Catalysed by gephyrin: cin (124357165).
Step 5: Adenylated molybdopterin => Molybdoenzyme molybdenum cofactor. Adenylated molybdopterin + Molybdate <=> Molybdoenzyme molybdenum cofactor + AMP + H2O (R09735, EC 2.10.1.1). Catalysed by gephyrin: cin.

## Glutathione biosynthesis, glutamate => glutathione (module M00118, complete in this genome)
Step 1: L-Glutamate => gamma-L-Glutamyl-L-cysteine. ATP + L-Glutamate + L-Cysteine <=> ADP + Orthophosphate + gamma-L-Glutamyl-L-cysteine (R00894, EC 6.3.2.2). Catalysed by glutamate---cysteine ligase catalytic subunit: Gclc (124359551); glutamate---cysteine ligase regulatory subunit: Gclm (124368977).
Step 2: gamma-L-Glutamyl-L-cysteine => Glutathione. ATP + gamma-L-Glutamyl-L-cysteine + Glycine <=> ADP + Orthophosphate + Glutathione (R00497, EC 6.3.2.3). Catalysed by glutathione synthase: 124361924.

## Ascorbate biosynthesis, animals, glucose-1P => ascorbate (module M00129, partly present)
Step 1: D-Glucose 1-phosphate => UDP-glucose. UTP + D-Glucose 1-phosphate <=> Diphosphate + UDP-glucose (R00289, EC 2.7.7.9). Catalysed by UTP--glucose-1-phosphate uridylyltransferase: UGP (124360446).
Step 2: UDP-glucose => UDP-glucuronate. UDP-glucose + H2O + 2 NAD+ <=> UDP-glucuronate + 2 NADH + 2 H+ (R00286, EC 1.1.1.22). Catalysed by UDPglucose 6-dehydrogenase: sgl (124359118).
Step 3: UDP-glucuronate => beta-D-Glucuronoside. UDP-glucuronate + ROH <=> UDP + beta-D-Glucuronoside (R01383, EC 2.4.1.17). Catalysed by glucuronosyltransferase: 124352719, 124352720, 124352721, 124353662, 124353979, 124354323, 124354733, 124354735, 124354736, 124354942, 124354943, 124354945, 124354947, 124354948, 124354958, 124354959, 124354963, 124355454, 124355520, 124355521, 124355879, 124355885, 124356360, 124356361, 124356362, 124359966, 124362431, 124365848, 124365857, 124365858, 124365982, 124366202, 124369783, 124369824, 124370565, 124372159, 124372952, 124373602, 124374548.
Step 4: beta-D-Glucuronoside => D-Glucuronate. H2O + beta-D-Glucuronoside <=> D-Glucuronate + Alcohol (R01478, EC 3.2.1.31). Catalysed by beta-glucuronidase: 124364129, 124368034.
Step 5: D-Glucuronate => L-Gulonate. L-Gulonate + NADP+ <=> D-Glucuronate + NADPH + H+ (R01481, EC 1.1.1.2). Catalysed by alcohol dehydrogenase (NADP+): 124353621, 124353622, 124353924, 124354238, 124354461, 124357499, 124357904, 124358352, 124358521, 124358727, 124360758, 124360759, 124360761, 124360765, 124362074, 124362075, 124362076, 124362077, 124362440, 124363637, 124363937, 124363939, 124363940, 124364710, 124364711, 124364713, 124364714, 124364715, 124366059, 124368638, 124368999, 124370043, 124373433, 124373607, 124375085.
Step 6: L-Gulonate => L-Gulono-1,4-lactone. L-Gulono-1,4-lactone + H2O <=> L-Gulonate (R02933, EC 3.1.1.17). Catalysed by gluconolactonase: 124355409, 124355411, 124359210, 124360563, 124374096.
Step 7: L-Gulono-1,4-lactone => Ascorbate. Reaction R03184 then R00647 or R10053. No gene is listed for this step.

## De novo pyrimidine biosynthesis, glutamine (+ PRPP) => UMP (module M00051, partly present)
Step 1: L-Glutamine => Carbamoyl phosphate. 2 ATP + L-Glutamine + HCO3- + H2O <=> 2 ADP + Orthophosphate + L-Glutamate + Carbamoyl phosphate (R00575, EC 6.3.5.5). Catalysed by carbamoyl-phosphate synthase / aspartate carbamoyltransferase / dihydroorotase: 124367257.
Step 2: Carbamoyl phosphate => N-Carbamoyl-L-aspartate. Carbamoyl phosphate + L-Aspartate <=> Orthophosphate + N-Carbamoyl-L-aspartate (R01397, EC 2.1.3.2). Catalysed by carbamoyl-phosphate synthase / aspartate carbamoyltransferase / dihydroorotase: 124367257.
Step 3: N-Carbamoyl-L-aspartate => (S)-Dihydroorotate. (S)-Dihydroorotate + H2O <=> N-Carbamoyl-L-aspartate (R01993, EC 3.5.2.3). Catalysed by carbamoyl-phosphate synthase / aspartate carbamoyltransferase / dihydroorotase: 124367257.
Step 4: (S)-Dihydroorotate => Orotate. (S)-Dihydroorotate + Quinone <=> Orotate + Hydroquinone (R01868, EC 1.3.5.2). Catalysed by dihydroorotate dehydrogenase: 124360376, 124369559.
Step 5: Orotate + 5-Phospho-alpha-D-ribose 1-diphosphate => Orotidine 5'-phosphate. Orotidine 5'-phosphate + Diphosphate <=> Orotate + 5-Phospho-alpha-D-ribose 1-diphosphate (R01870, EC 2.4.2.10). Catalysed by uridine monophosphate synthetase: r-l (124354396).
Step 6: Orotidine 5'-phosphate => UMP. Orotidine 5'-phosphate <=> UMP + CO2 (R00965, EC 4.1.1.23). Catalysed by uridine monophosphate synthetase: r-l.

## Heme biosynthesis, bacteria, glutamyl-tRNA => coproporphyrin III => heme (module M00926, partly present)
Step 1: L-Glutamyl-tRNA(Glu) => (S)-4-Amino-5-oxopentanoate. Reaction R04109. No gene is listed for this step.
Step 2: (S)-4-Amino-5-oxopentanoate => 5-Aminolevulinate. Reaction R02272. No gene is listed for this step.
Step 3: 5-Aminolevulinate => Porphobilinogen. Reaction R00036 (124367115, 124369948, 124372632, 124373876), as in step 2 of module M00868.
Step 4: Porphobilinogen => Hydroxymethylbilane. Reaction R00084 (l(3)02640), as in step 3 of module M00868.
Step 5: Hydroxymethylbilane => Uroporphyrinogen III. Reaction R03165 (124359148, 124359149), as in step 4 of module M00868.
Step 6: Uroporphyrinogen III => Coproporphyrinogen III. Reaction R03197 (Urod), as in step 5 of module M00868.
Step 7: Coproporphyrinogen III => Coproporphyrin III. Coproporphyrinogen III + 3 Oxygen <=> Coproporphyrin III + 3 Hydrogen peroxide (R04178, EC 1.3.3.15). Catalysed by protoporphyrinogen/coproporphyrinogen III oxidase: Ppox.
Step 8: Coproporphyrin III => Fe-coproporphyrin III. Fe-coproporphyrin III + 2 H+ <=> Coproporphyrin III + Fe2+ (R11329, EC 4.99.1.9). Catalysed by protoporphyrin/coproporphyrin ferrochelatase: 124352809, 124373354.
Step 9: Fe-coproporphyrin III => Heme. Reaction R11522. No gene is listed for this step.

## NAD biosynthesis, tryptophan => quinolinate => NAD (module M00912, partly present)
Step 1: L-Tryptophan => L-Formylkynurenine. L-Tryptophan + Oxygen <=> L-Formylkynurenine (R00678, EC 1.13.11.11). Catalysed by tryptophan 2,3-dioxygenase: vermilion (124357923).
Step 2: L-Formylkynurenine => L-Kynurenine. L-Formylkynurenine + H2O <=> Formate + L-Kynurenine (R01959, EC 3.5.1.9). Catalysed by arylformamidase: 124360111, 124360113.
Step 3: L-Kynurenine => 3-Hydroxy-L-kynurenine. L-Kynurenine + Oxygen + NADPH + H+ <=> 3-Hydroxy-L-kynurenine + NADP+ + H2O (R01960, EC 1.14.13.9). Catalysed by kynurenine 3-monooxygenase: cn (124361974).
Step 4: 3-Hydroxy-L-kynurenine => 3-Hydroxyanthranilate. Reaction R02668. No gene is listed for this step.
Step 5: 3-Hydroxyanthranilate => 2-Amino-3-carboxymuconate semialdehyde. Reaction R02665. No gene is listed for this step.
Step 6: 2-Amino-3-carboxymuconate semialdehyde => Quinolinate. Quinolinate + H2O <=> 2-Amino-3-carboxymuconate semialdehyde (R04293). Non-enzymatic.
Step 7: Quinolinate => Nicotinate D-ribonucleotide. Reaction R03348. No gene is listed for this step.
Step 8: Nicotinate D-ribonucleotide => Deamino-NAD+. ATP + Nicotinate D-ribonucleotide <=> Diphosphate + Deamino-NAD+ (R03005, EC 2.7.7.1, 2.7.7.18). Catalysed by nicotinamide mononucleotide adenylyltransferase: 124359746, 124373580.
Step 9: Deamino-NAD+ => NAD+. ATP + Deamino-NAD+ + L-Glutamine + H2O <=> AMP + Diphosphate + NAD+ + L-Glutamate (R00257, EC 6.3.5.1). Catalysed by NAD+ synthase (glutamine-hydrolysing): Nadsyn (124361835).

## Lipoic acid biosynthesis, plants and bacteria, octanoyl-ACP => dihydrolipoyl-E2/H (module M00881, partly present)
Step 1: Octanoyl-[acp] => [Lipoyl-carrier protein E2]-N6-octanoyl-L-lysine. Octanoyl-[acp] + Lipoyl-carrier protein E2 <=> [Lipoyl-carrier protein E2]-N6-octanoyl-L-lysine + Acyl-carrier protein (R12427, EC 2.3.1.181). Catalysed by lipoyltransferase 1: Lipt1 (124361788).
Step 2: [Lipoyl-carrier protein E2]-N6-octanoyl-L-lysine => Enzyme N6-(dihydrolipoyl)lysine. [Lipoyl-carrier protein E2]-N6-octanoyl-L-lysine + [Fe-S] cluster scaffold protein carrying a [4Fe-4S]2+ cluster + 2 S-Adenosyl-L-methionine + 2 Reduced [2Fe-2S] ferredoxin + 8 H+ <=> Enzyme N6-(dihydrolipoyl)lysine + [Fe-S] cluster scaffold protein + 2 Hydrogen sulfide + 4 Fe2+ + 2 L-Methionine + 2 5'-Deoxyadenosine + 2 Oxidized [2Fe-2S] ferredoxin (R12423, EC 2.8.1.8). Catalysed by lipoyl synthase: Las (124357404).
Step 3: From the substrate of step 1: Octanoyl-[acp] => [Glycine cleavage system H]-N6-octanoyl-L-lysine. Reaction R12428. No gene is listed for this step.
Step 4: [Glycine cleavage system H]-N6-octanoyl-L-lysine => Dihydrolipoylprotein. [Glycine cleavage system H]-N6-octanoyl-L-lysine + [Fe-S] cluster scaffold protein carrying a [4Fe-4S]2+ cluster + 2 S-Adenosyl-L-methionine + 2 Reduced [2Fe-2S] ferredoxin + 8 H+ <=> Dihydrolipoylprotein + [Fe-S] cluster scaffold protein + 2 Hydrogen sulfide + 4 Fe2+ + 2 L-Methionine + 2 5'-Deoxyadenosine + 2 Oxidized [2Fe-2S] ferredoxin (R12424, EC 2.8.1.8). Catalysed by lipoyl synthase: Las.

## Further reactions
* L-Glutamate => L-Glutamyl-tRNA(Glu). tRNA(Glu) + L-Glutamate + ATP <=> L-Glutamyl-tRNA(Glu) + Diphosphate + AMP (R05578, EC 6.1.1.17). Catalysed by glutamyl-tRNA synthetase: 124361148, 124371860; bifunctional glutamyl/prolyl-tRNA synthetase: 124353140, 124371551.
* Malonyl-[acp] methyl ester => 3-Ketoglutaryl-[acp] methyl ester. Malonyl-[acp] methyl ester + Malonyl-[acyl-carrier protein] <=> 3-Ketoglutaryl-[acp] methyl ester + CO2 + Acyl-carrier protein (R10115, EC 2.3.1.179). Catalysed by 3-oxoacyl-[acyl-carrier-protein] synthase II: 124367672.
* Glutaryl-[acp] methyl ester => 3-Ketopimeloyl-[acp] methyl ester. Glutaryl-[acp] methyl ester + Malonyl-[acyl-carrier protein] <=> 3-Ketopimeloyl-[acp] methyl ester + CO2 + Acyl-carrier protein (R10119, EC 2.3.1.179). Catalysed by 3-oxoacyl-[acyl-carrier-protein] synthase II: 124367672.
* FMN => FAD. ATP + FMN <=> Diphosphate + FAD (R00161, EC 2.7.7.2). Catalysed by FAD synthetase: 124353608, 124355546.
* 5-Methoxy-2-methyl-3-(all-trans-polyprenyl)benzene-1,4-diol => 3-Demethylubiquinol. 5-Methoxy-2-methyl-3-(all-trans-polyprenyl)benzene-1,4-diol + Reduced acceptor + Oxygen <=> 3-Demethylubiquinol + Acceptor + H2O (R12067, EC 1.14.99.60). Catalysed by 3-demethoxyubiquinol 3-hydroxylase: Coq7.
* Cob(II)yrinate a,c diamide => Adenosyl cobyrinate a,c diamide. 2 ATP + 2 Cob(II)yrinate a,c diamide + [Reduced NADPH---hemoprotein reductase] <=> 2 Triphosphate + 2 Adenosyl cobyrinate a,c diamide + [Oxidized NADPH---hemoprotein reductase] (R12184, EC 2.5.1.17). Catalysed by cob(I)alamin adenosyltransferase: 124367671, 124373917, 124375126.
* D-Fructose 6-phosphate => D-Mannose 6-phosphate. D-Mannose 6-phosphate <=> D-Fructose 6-phosphate (R00772, EC 5.3.1.8). Catalysed by mannose-6-phosphate isomerase: Mpi (124361951).
* D-Mannose 6-phosphate <=> D-Mannose 1-phosphate (R01818, EC 5.4.2.8). Catalysed by phosphomannomutase: Pmm2 (124355847).
* D-Mannose 1-phosphate => GDP-mannose. GTP + D-Mannose 1-phosphate <=> Diphosphate + GDP-mannose (R00885, EC 2.7.7.13). Catalysed by mannose-1-phosphate guanylyltransferase: Gmppa (124363933), Gmppb (124371038).
* Dihydropteroate => Dihydrofolate. ATP + Dihydropteroate + L-Glutamate <=> ADP + Orthophosphate + Dihydrofolate (R02237, EC 6.3.2.17). Catalysed by folylpolyglutamate synthase: 124371112, 124373581.
* Dihydrofolate <=> Tetrahydrofolate. Tetrahydrofolate + NAD+ <=> Dihydrofolate + NADH + H+ (R00936, EC 1.5.1.3). Catalysed by dihydrofolate reductase: Dhfr (124362767).
* Dihydrofolate <=> Tetrahydrofolate. Tetrahydrofolate + NADP+ <=> Dihydrofolate + NADPH + H+ (R00939, EC 1.5.1.3). Catalysed by dihydrofolate reductase: Dhfr.
* 2-Oxo-3-hydroxy-4-phosphobutanoate <=> O-Phospho-4-hydroxy-L-threonine. O-Phospho-4-hydroxy-L-threonine + 2-Oxoglutarate <=> 2-Oxo-3-hydroxy-4-phosphobutanoate + L-Glutamate (R05085, EC 2.6.1.52). Catalysed by phosphoserine aminotransferase: 124366372.
* Pyridoxine phosphate => Pyridoxal phosphate. Pyridoxine phosphate + Oxygen <=> Hydrogen peroxide + Pyridoxal phosphate (R00278, EC 1.4.3.5). Catalysed by pyridoxamine 5'-phosphate oxidase: 124365867, 124367623, 124368924.
* Thiamin monophosphate => Thiamine. Thiamin monophosphate + H2O <=> Thiamine + Orthophosphate (R02135, EC 3.1.3.1). Catalysed by alkaline phosphatase: 124354241, 124354497, 124354498, 124354499, 124354673, 124355752, 124355797, Alp6 (124362694), 124362761, 124366775, 124368919, 124369430, 124369435, 124369681, 124370041, 124370062.
* Thiamine => Thiamin diphosphate. ATP + Thiamine <=> AMP + Thiamin diphosphate (R00619, EC 2.7.6.2). Catalysed by thiamine pyrophosphokinase: 124361869.
* 3-Aminopropanal => beta-Alanine. 3-Aminopropanal + NAD+ + H2O <=> beta-Alanine + NADH + H+ (R00904, EC 1.2.1.3). Catalysed by aldehyde dehydrogenase (NAD+): Aldh (124359181), 124359182.
* Dihydrolipoylprotein => Enzyme N6-(dihydrolipoyl)lysine. Dihydrolipoylprotein + Lipoyl-carrier protein E2 <=> Glycine cleavage system H + Enzyme N6-(dihydrolipoyl)lysine (R12432, EC 2.3.1.204). Catalysed by lipoyltransferase 1: Lipt1.
* 7,8-Dihydroneopterin 3'-triphosphate => 7,8-Dihydroneopterin. 7,8-Dihydroneopterin 3'-triphosphate + 3 H2O <=> 7,8-Dihydroneopterin + 3 Orthophosphate (R04620, EC 3.1.3.1). Catalysed by alkaline phosphatase: 124354241, 124354497, 124354498, 124354499, 124354673, 124355752, 124355797, Alp6, 124362761, 124366775, 124368919, 124369430, 124369435, 124369681, 124370041, 124370062.
* Phylloquinol => Vitamin K1 epoxide. Gla protein + Vitamin K1 epoxide + H2O <=> Gla protein precursor + Phylloquinol + CO2 + Oxygen (R05144, EC 4.1.1.90). Catalysed by vitamin K-dependent gamma-carboxylase: 124358251.
* Vitamin K1 epoxide => Phylloquinone. Phylloquinone + Oxidized dithiothreitol + H2O <=> Vitamin K1 epoxide + Dithiothreitol (R03511, EC 1.17.4.4). Catalysed by vitamin-K-epoxide reductase (warfarin-sensitive): 124367190, 124367217.
* Heme => Heme O. Heme + H2O + trans,trans-Farnesyl diphosphate <=> Heme O + Diphosphate (R07411, EC 2.5.1.141). Catalysed by heme o synthase: Cox10 (124367251).
* Heme O => Heme A. Heme O + H2O + 2 Acceptor <=> Heme A + 2 Reduced acceptor (R07412, EC 1.17.99.9). Catalysed by heme a synthase: 124353231, 124372398.
* GTP => 7,8-Dihydroneopterin 3'-triphosphate. GTP + H2O <=> 7,8-Dihydroneopterin 3'-triphosphate + Formate (R00424, EC 3.5.4.16). Catalysed by GTP cyclohydrolase IA: Pu (124364381).
* 7,8-Dihydroneopterin 3'-triphosphate => 6-Pyruvoyltetrahydropterin. 7,8-Dihydroneopterin 3'-triphosphate <=> 6-Pyruvoyltetrahydropterin + Triphosphate (R04286, EC 4.2.3.12). Catalysed by 6-pyruvoyltetrahydropterin/6-carboxytetrahydropterin synthase: purple (124355154).
* 6-Pyruvoyltetrahydropterin => Tetrahydrobiopterin. Tetrahydrobiopterin + 2 NADP+ <=> 6-Pyruvoyltetrahydropterin + 2 NADPH + 2 H+ (R08208, EC 1.1.1.153). Catalysed by sepiapterin reductase: 124353792.
* Menaquinol => 2,3-Epoxymenaquinone. 2,3-Epoxymenaquinone + Gla protein + H2O <=> Menaquinol + Gla protein precursor + CO2 + Oxygen (R09991, EC 4.1.1.90). Catalysed by vitamin K-dependent gamma-carboxylase: 124358251.
* 2,3-Epoxymenaquinone => Menaquinone. 2,3-Epoxymenaquinone + Dithiothreitol <=> Menaquinone + Oxidized dithiothreitol + H2O (R09992, EC 1.17.4.4). Catalysed by vitamin-K-epoxide reductase (warfarin-sensitive): 124367190, 124367217.
* NAD+ => NADP+. ATP + NAD+ <=> ADP + NADP+ (R00104, EC 2.7.1.23). Catalysed by NAD+ kinase: 124363252, Nadk2 (124369022).
* Dihydrofolate <=> Folate. Dihydrofolate + NAD+ <=> Folate + NADH + H+ (R02235, EC 1.5.1.3). Catalysed by dihydrofolate reductase: Dhfr.
* Folate => Tetrahydrofolate. Tetrahydrofolate + 2 NAD+ <=> Folate + 2 NADH + 2 H+ (R00937, EC 1.5.1.3). Catalysed by dihydrofolate reductase: Dhfr.
* Tetrahydrofolate <=> THF-L-glutamate. ATP + Tetrahydrofolate + L-Glutamate <=> ADP + Orthophosphate + THF-L-glutamate (R00942, EC 6.3.2.17). Catalysed by folylpolyglutamate synthase: 124371112, 124373581.
* Folate => Tetrahydrofolate. Tetrahydrofolate + 2 NADP+ <=> Folate + 2 NADPH + 2 H+ (R00940, EC 1.5.1.3). Catalysed by dihydrofolate reductase: Dhfr.
* Dihydrofolate <=> Folate. Dihydrofolate + NADP+ <=> Folate + NADPH + H+ (R02236, EC 1.5.1.3). Catalysed by dihydrofolate reductase: Dhfr.
* Enzyme N6-(dihydrolipoyl)lysine <=> Enzyme N6-(lipoyl)lysine. Enzyme N6-(dihydrolipoyl)lysine + NAD+ <=> Enzyme N6-(lipoyl)lysine + NADH + H+ (R07618, EC 1.8.1.4). Catalysed by dihydrolipoyl dehydrogenase: 124365994.
* beta-Carotene => Retinal. beta-Carotene + Oxygen <=> 2 Retinal (R00032, EC 1.13.11.63). Catalysed by beta-carotene 15,15'-dioxygenase: 124363453.
* Pyridoxal <=> Pyridoxal phosphate. Pyridoxal phosphate + H2O <=> Pyridoxal + Orthophosphate (R00173, EC 3.1.3.74). Catalysed by pyridoxal phosphate phosphatase PHOSPHO2: 124359749, 124375184.
* Pyridoxal <=> Pyridoxal phosphate. ATP + Pyridoxal <=> ADP + Pyridoxal phosphate (R00174, EC 2.7.1.35). Catalysed by pyridoxine kinase: 124357101, 124374402.
* L-Methionine => S-Adenosyl-L-methionine. Orthophosphate + Diphosphate + S-Adenosyl-L-methionine <=> ATP + L-Methionine + H2O (R00177, EC 2.5.1.6). Catalysed by S-adenosylmethionine synthetase: 124353136, 124355138.
* Cob(I)alamin => Cobamide coenzyme. ATP + Cob(I)alamin <=> Triphosphate + Cobamide coenzyme (R01492, EC 2.5.1.17). Catalysed by cob(I)alamin adenosyltransferase: 124367671, 124373917, 124375126.
* Pyridoxine <=> Pyridoxine phosphate. ATP + Pyridoxine <=> ADP + Pyridoxine phosphate (R01909, EC 2.7.1.35). Catalysed by pyridoxine kinase: 124357101, 124374402.
* Pyridoxine <=> Pyridoxine phosphate. Pyridoxine + Orthophosphate <=> Pyridoxine phosphate + H2O (R01911, EC 3.1.3.74). Catalysed by pyridoxal phosphate phosphatase PHOSPHO2: 124359749, 124375184.
* Retinol <=> Retinal. Retinol + NAD+ <=> Retinal + NADH + H+ (R02124, EC 1.1.1.105). Catalysed by all-trans-retinol dehydrogenase (NAD+): 124362876, 124362879.
* 3-(4-Hydroxyphenyl)pyruvate => Homogentisate. 3-(4-Hydroxyphenyl)pyruvate + Oxygen <=> Homogentisate + CO2 (R02521, EC 1.13.11.27). Catalysed by 4-hydroxyphenylpyruvate dioxygenase: 124367403.
* L-Cysteine => [Enzyme]-S-sulfanylcysteine. [Enzyme]-cysteine + L-Cysteine <=> [Enzyme]-S-sulfanylcysteine + L-Alanine (R07460, EC 2.8.1.7). Catalysed by cysteine desulfurase: Nfs1 (124364535).
* Retinol <=> Retinal. Retinol + NADP+ <=> Retinal + NADPH + H+ (R08379, EC 1.1.1.300). Catalysed by retinol dehydrogenase 12: 124352707, 124356241, 124360559, 124364395, 124364399.
* 7,8-Dihydrobiopterin => Tetrahydrobiopterin. Tetrahydrobiopterin + NADP+ <=> 7,8-Dihydrobiopterin + NADPH + H+ (R11765, EC 1.5.1.3). Catalysed by dihydrofolate reductase: Dhfr.
* THF-polyglutamate <=> THF-polyglutamate. ATP + THF-polyglutamate(n) + L-Glutamate <=> ADP + Orthophosphate + THF-polyglutamate(n+1) (R04241, EC 6.3.2.17). Catalysed by folylpolyglutamate synthase: 124371112, 124373581.
* THF-polyglutamate => Tetrahydrofolate. THF-polyglutamate + (n-1) H2O <=> Tetrahydrofolate + (n-1) L-Glutamate (R04242, EC 3.4.19.9). Catalysed by gamma-glutamyl hydrolase: 124357059, 124366166, 124366169, 124366170.

## Modules complete in this genome
* Ubiquinone biosynthesis, eukaryotes, 4-hydroxybenzoate + polyprenyl-PP => ubiquinone (M00128)
* Adenine ribonucleotide biosynthesis, IMP => ADP,ATP (M00049)
* Pyrimidine ribonucleotide biosynthesis, UMP => UDP/UTP,CDP/CTP (M00052)
* C1-unit interconversion, eukaryotes (M00141)
* Glutathione biosynthesis, glutamate => glutathione (M00118)
* Coenzyme A biosynthesis, pantothenate => CoA (M00120)
* Heme biosynthesis, animals and fungi, glycine => heme (M00868)
* Tetrahydrobiopterin biosynthesis, GTP => BH4 (M00842)
* Molybdenum cofactor biosynthesis, GTP => molybdenum cofactor (M00880)
